# De Novo Triacylglycerol Biosynthesis TG(14:0/22:4(7Z,10Z,13Z,16Z)/22:0) (PW169240)

Organism: Rattus norvegicus
Category: Metabolic
Propagated by homology from PW017587

## Description
A triglyceride (TG, triacylglycerol, TAG, or triacylglyceride) is an ester derived from glycerol and three fatty acids. Triglycerides are the main constituents of body fat in humans and other animals, as well as vegetable fat. They are also present in the blood to enable the bidirectional transference of adipose fat and blood glucose from the liver, and are a major component of human skin oils. (Wikipedia) De novo biosynthesis of triglycerides is also known as the phosphatidic acid pathway, and it is mainly associated with the liver and adipose tissue. All membrane-localized enzymes are coloured dark green in the image. First, dihydroxyacetone phosphate (or glycerone phosphate) from glycolysis is used by the cytosolic enzyme glycerol-3-phosphate dehydrogenase [NAD(+)] to synthesize sn-glycerol 3-phosphate. Second, the mitochondrial outer membrane enzyme glycerol-3-phosphate acyltransferase esterifies an acyl-group to the sn-1 position of sn-glycerol 3-phosphate to form 1-acyl-sn-glycerol 3-phosphate (lysophosphatidic acid or LPA). The next three steps are localized to the endoplasmic reticulum membrane. The enzyme 1-acyl-sn-glycerol-3-phosphate acyltransferase converts LPA into phosphatidic acid (1,2-diacyl-sn-glycerol 3-phosphate) by esterifying an acyl-group to the sn-2 position of the glycerol backbone. Next, magnesium-dependent phosphatidate phosphatase catalyzes the conversion of phosphatidic acid into diacylglycerol. Last, the enzyme diacylglycerol O-acyltransferase synthesizes triacylglycerol from diacylglycerol and a fatty acyl-CoA.

## Proteins
Glycerol-3-phosphate dehydrogenase [NAD(+)], cytoplasmic (Gpd1, Q5I0F4)

## Metabolites
Adrenoyl-CoA; Coenzyme A; DG(14:0/22:4(7Z,10Z,13Z,16Z)/0:0); Dihydroxyacetone phosphate; Docosanoyl-CoA; Glycerol 3-phosphate; Hydrogen Ion; LysoPA(14:0/0:0); NAD; NADH; PA(14:0/22:4(7Z,10Z,13Z,16Z)); Phosphate; Tetradecanoyl-CoA ; TG(14:0/22:4(7Z,10Z,13Z,16Z)/22:0); Water

## Reactions among these elements
1. Dihydroxyacetone phosphate + NADH => Glycerol 3-phosphate + NAD; catalysed by Glycerol-3-phosphate dehydrogenase [NAD(+)], cytoplasmic
2. Tetradecanoyl-CoA  + Glycerol 3-phosphate => Coenzyme A + LysoPA(14:0/0:0); catalysed by Glycerol-3-phosphate acyltransferase (Gpat2), glycerol-3-phosphate acyltransferase
3. LysoPA(14:0/0:0) + Adrenoyl-CoA => Coenzyme A + PA(14:0/22:4(7Z,10Z,13Z,16Z)); catalysed by 1-Acyl-sn-glycerol-3-phosphate acyltransferase
4. PA(14:0/22:4(7Z,10Z,13Z,16Z)) + Water => DG(14:0/22:4(7Z,10Z,13Z,16Z)/0:0) + Phosphate; catalysed by Phosphatidate phosphatase
5. DG(14:0/22:4(7Z,10Z,13Z,16Z)/0:0) + Docosanoyl-CoA => TG(14:0/22:4(7Z,10Z,13Z,16Z)/22:0) + Coenzyme A; catalysed by Diacylglycerol O-acyltransferase